One subsystem of Path2Models BMID000000141189, a genome-scale metabolic model of Chlamydia trachomatis serovar B (strain Jali20/OT): 14 reactions and 10 genes.
The model assigns no subsystems; reactions are grouped by the KEGG pathway of their KEGG reaction, so a group may be only a fragment of its pathway. Arrows are two-way because the pipeline did not curate directions.

reaction | equation | compartment | EC | gene rule | PMID
R07600 | H(+) + [Dihydrolipoyllysine-residue (2-methylpropanoyl)transferase] S-(2-methylpropanoyl)dihydrolipoyllysine + Thiamine diphosphate <=> 2-Methyl-1-hydroxypropyl-TPP + Enzyme N6-(lipoyl)lysine | intracellular | 1.2.4.4 | JALI_3381 | -
R07599 | 2 H(+) + 3-methyl-2-oxobutanoate + Thiamine diphosphate <=> CO(2) + 2-Methyl-1-hydroxypropyl-TPP | intracellular | 1.2.4.4 | JALI_3381 | -
R07603 | 2 H(+) + (S)-3-methyl-2-oxovalerate + Thiamine diphosphate <=> CO(2) + 2-Methyl-1-hydroxybutyl-TPP | intracellular | 1.2.4.4 | JALI_3381 or JALI_5601 | -
R07604 | H(+) + [Dihydrolipoyllysine-residue (2-methylpropanoyl)transferase] S-(2-methylbutanoyl)dihydrolipoyllysine + Thiamine diphosphate <=> 2-Methyl-1-hydroxybutyl-TPP + Enzyme N6-(lipoyl)lysine | intracellular | 1.2.4.4 | JALI_3381 or JALI_5601 | -
enzyme N6-(dihydrolipoyl)lysine:NAD+ oxidoreductase | H(+) + NADH(2-) + Enzyme N6-(lipoyl)lysine <=> dihydrolipoylprotein + NAD(+) | intracellular | 1.8.1.4 | JALI_5601 or JALI_0531 or JALI_0541 or JALI_3991 or JALI_3381 or JALI_2401 or JALI_2411 or JALI_2421 | -
(S)-2-methylbutanoyl-CoA:enzyme N6-(dihydrolipoyl)lysine S-(2-methylbutanoyl)transferase | dihydrolipoylprotein + 2-methylbutanoyl-CoA <=> CoA + [Dihydrolipoyllysine-residue (2-methylpropanoyl)transferase] S-(2-methylbutanoyl)dihydrolipoyllysine | intracellular | 2.3.1.168 | JALI_3381 or JALI_5601 | -
(3R)-beta-leucine:NAD+ oxidoreductase(deaminating) | H2O + (3R)-beta-leucine zwitterion + NAD(+) <=> H(+) + NADH(2-) + NH4(+) + 3-oxo-4-methylpentanoate | intracellular | 1.4.1.9 | JALI_7781 | -
L-leucine:NAD+ oxidoreductase (deaminating) | H(+) + NADH(2-) + NH4(+) + 4-methyl-2-oxopentanoate <=> L-leucine zwitterion + H2O + NAD(+) | intracellular | 1.4.1.9 | JALI_7781 or MetaCyc_GJU4_822_MONOMER | -
L-Leucine:2-oxoglutarate aminotransferase | 4-methyl-2-oxopentanoate + L-glutamate <=> L-leucine zwitterion + 2-oxoglutarate | intracellular | 2.6.1.42, 2.6.1.6, 2.6.1.67 | JALI_7781 | -
L-Valine:2-oxoglutarate aminotransferase | 3-methyl-2-oxobutanoate + L-glutamate <=> L-valine zwitterion + 2-oxoglutarate | intracellular | 2.6.1.42, 2.6.1.6 | JALI_7781 | -
L-Isoleucine:2-oxoglutarate aminotransferase | 2-oxoglutarate + L-isoleucine zwitterion <=> (S)-3-methyl-2-oxovalerate + L-glutamate | intracellular | 2.6.1.42, 2.6.1.67 | JALI_7781 | -
L-Valine:NAD+ oxidoreductase(deaminating) | H(+) + NADH(2-) + NH4(+) + 3-methyl-2-oxobutanoate <=> L-valine zwitterion + H2O + NAD(+) | intracellular | 1.4.1.23, 1.4.1.9 | JALI_7781 | -
R07602 | H(+) + [Dihydrolipoyllysine-residue (2-methylpropanoyl)transferase] S-(3-methylbutanoyl)dihydrolipoyllysine + Thiamine diphosphate <=> 3-Methyl-1-hydroxybutyl-TPP + Enzyme N6-(lipoyl)lysine | intracellular | 1.2.4.4 | JALI_3381 | -
R07601 | 2 H(+) + 4-methyl-2-oxopentanoate + Thiamine diphosphate <=> CO(2) + 3-Methyl-1-hydroxybutyl-TPP | intracellular | 1.2.4.4 | JALI_3381 | -

Subsystem: Valine, leucine and isoleucine degradation